Vitamin B12 metabolism in Ruminococcus bromii L2 63
Subsystem of AGORA2 Ruminococcus bromii L2 63, a genome-scale metabolic model of Ruminococcus bromii L2 63, version 2.01. It holds 5 reactions and 5 genes.

reaction | equation | compartment | EC | gene rule | PMID
CBIAT: Cobinamide adenyltransferase | ATP + Cobinamide + proton ⇌ Adenosyl cobinamide + triphosphate(5-) | cytosol | 2.5.1.17 | 657321.5.peg.1724 | -
CBLAT: cob(I)alamin adenosyltransferase | ATP + Cob(I)alamin + proton ⇌ Adenosylcobalamin + triphosphate(5-) | cytosol | 2.5.1.17 | 657321.5.peg.1724 | -
CYRDAAT: cob(I)yrinic acid a,c-diamide adenosyltransferase | ATP + Cob(I)yrinate a,c diamide + proton → Adenosyl cobyrinate diamide + triphosphate(5-) | cytosol | 2.5.1.17 | 657321.5.1724_31.peg | -
RZ5PP: alpha-ribazole 5-phosphate phosphatase | N1-(5-Phospho-alpha-D-ribosyl)-5,6-dimethylbenzimidazole + Water → hydrogenphosphate + N1-(alpha-D-ribosyl)-5,6-dimethylbenzimidazole | cytosol | 3.1.3.- | 657321.5.peg.212 | -
SHCHD2: sirohydrochlorin dehydrogenase (NAD) | dihydrosirohydrochlorin + Nicotinamide adenine dinucleotide → proton + Nicotinamide adenine dinucleotide - reduced + sirohydrochlorin | cytosol | 1.3.1.76, 2.1.1.107 | 657321.5.2075_1.peg or 657321.5.2077_2.peg | -